A KEGG organism pathway
Organism: Haemophilus parainfluenzae (Prokaryotes > Bacteria > other Gammaproteobacteria > Haemophilus)
The steps and any description are KEGG's general ones. This genome's genes are matched to them by orthology.

Reaction sequence 1
(1) Pyruvate => (S)-2-Acetolactate. (S)-2-Acetolactate + CO2 <=> 2 Pyruvate (R00226, EC 2.2.1.6). Catalysed by acetolactate synthase I/II/III large subunit: PARA_05670, PARA_14610; acetolactate synthase I/III small subunit: PARA_14620; acetolactate synthase II small subunit: PARA_05680.
(2) (S)-2-Acetolactate <=> 3-Hydroxy-3-methyl-2-oxobutanoic acid (R05071, EC 1.1.1.86). Catalysed by ketol-acid reductoisomerase: PARA_04800.
(3) 3-Hydroxy-3-methyl-2-oxobutanoic acid => (R)-2,3-Dihydroxy-3-methylbutanoate. (R)-2,3-Dihydroxy-3-methylbutanoate + NADP+ <=> 3-Hydroxy-3-methyl-2-oxobutanoic acid + NADPH + H+ (R04440, EC 1.1.1.86). Catalysed by ketol-acid reductoisomerase: PARA_04800.
* Alternative to steps 2-3: (S)-2-Acetolactate => (R)-2,3-Dihydroxy-3-methylbutanoate. (R)-2,3-Dihydroxy-3-methylbutanoate + NADP+ <=> (S)-2-Acetolactate + NADPH + H+ (R04439, EC 1.1.1.86). Catalysed by ketol-acid reductoisomerase: PARA_04800.
(4) (R)-2,3-Dihydroxy-3-methylbutanoate => 3-Methyl-2-oxobutanoic acid. (R)-2,3-Dihydroxy-3-methylbutanoate <=> 3-Methyl-2-oxobutanoic acid + H2O (R04441, EC 4.2.1.9). Catalysed by dihydroxy-acid dehydratase: PARA_05710.
(5) 3-Methyl-2-oxobutanoic acid <=> L-Valine. L-Valine + 2-Oxoglutarate <=> 3-Methyl-2-oxobutanoic acid + L-Glutamate (R01214, EC 2.6.1.42). Catalysed by branched-chain amino acid aminotransferase: PARA_18690.
(6) New starting compound: 2-Oxobutanoate => (S)-2-Aceto-2-hydroxybutanoate. Pyruvate + 2-Oxobutanoate <=> (S)-2-Aceto-2-hydroxybutanoate + CO2 (R08648, EC 2.2.1.6). Catalysed by acetolactate synthase I/II/III large subunit: PARA_05670, PARA_14610; acetolactate synthase I/III small subunit: PARA_14620; acetolactate synthase II small subunit: PARA_05680.
(7) (S)-2-Aceto-2-hydroxybutanoate <=> (R)-3-Hydroxy-3-methyl-2-oxopentanoate (R05069, EC 1.1.1.86). Catalysed by ketol-acid reductoisomerase: PARA_04800.
(8) (R)-3-Hydroxy-3-methyl-2-oxopentanoate => (R)-2,3-Dihydroxy-3-methylpentanoate. (R)-2,3-Dihydroxy-3-methylpentanoate + NADP+ <=> (R)-3-Hydroxy-3-methyl-2-oxopentanoate + NADPH + H+ (R05068, EC 1.1.1.86). Catalysed by ketol-acid reductoisomerase: PARA_04800.
(9) (R)-2,3-Dihydroxy-3-methylpentanoate => (S)-3-Methyl-2-oxopentanoic acid. (R)-2,3-Dihydroxy-3-methylpentanoate <=> (S)-3-Methyl-2-oxopentanoic acid + H2O (R05070, EC 4.2.1.9). Catalysed by dihydroxy-acid dehydratase: PARA_05710.
(10) (S)-3-Methyl-2-oxopentanoic acid <=> L-Isoleucine. L-Isoleucine + 2-Oxoglutarate <=> (S)-3-Methyl-2-oxopentanoic acid + L-Glutamate (R02199, EC 2.6.1.42). Catalysed by branched-chain amino acid aminotransferase: PARA_18690.

Reaction sequence 2
(1) 3-Methyl-2-oxobutanoic acid + Acetyl-CoA => alpha-Isopropylmalate. alpha-Isopropylmalate + CoA <=> Acetyl-CoA + 3-Methyl-2-oxobutanoic acid + H2O (R01213, EC 2.3.3.13). Catalysed by 2-isopropylmalate synthase: PARA_09760.
(2) alpha-Isopropylmalate => (2R,3S)-3-Isopropylmalate. alpha-Isopropylmalate <=> 2-Isopropylmaleate + H2O (R03968, EC 4.2.1.33). Catalysed by 3-isopropylmalate/(R)-2-methylmalate dehydratase large subunit: PARA_09740; 3-isopropylmalate/(R)-2-methylmalate dehydratase small subunit: PARA_09730. Then: (2R,3S)-3-Isopropylmalate <=> 2-Isopropylmaleate + H2O (R04001, EC 4.2.1.33). Catalysed by 3-isopropylmalate/(R)-2-methylmalate dehydratase large subunit: PARA_09740; 3-isopropylmalate/(R)-2-methylmalate dehydratase small subunit: PARA_09730.
(3) (2R,3S)-3-Isopropylmalate => 4-Methyl-2-oxopentanoate. (2R,3S)-3-Isopropylmalate + NAD+ <=> (2S)-2-Isopropyl-3-oxosuccinate + NADH + H+ (R04426, EC 1.1.1.85). Catalysed by 3-isopropylmalate dehydrogenase: PARA_09750. Then: 4-Methyl-2-oxopentanoate + CO2 <=> (2S)-2-Isopropyl-3-oxosuccinate (R01652). Non-enzymatic.

Reaction sequence 3 (genes listed for only part of it)
(1) Pyruvate => (R)-2-Methylmalate. Reaction R07399. No gene is listed for this step.
(2) (R)-2-Methylmalate => 2-Methylmaleate. (R)-2-Methylmalate <=> 2-Methylmaleate + H2O (R03896, EC 4.2.1.35). Catalysed by 3-isopropylmalate/(R)-2-methylmalate dehydratase large subunit: PARA_09740; 3-isopropylmalate/(R)-2-methylmalate dehydratase small subunit: PARA_09730.
(3) 2-Methylmaleate => D-erythro-3-Methylmalate. 2-Methylmaleate + H2O <=> D-erythro-3-Methylmalate (R03898, EC 4.2.1.35). Catalysed by 3-isopropylmalate/(R)-2-methylmalate dehydratase large subunit: PARA_09740; 3-isopropylmalate/(R)-2-methylmalate dehydratase small subunit: PARA_09730.
(4) D-erythro-3-Methylmalate => 2-Oxobutanoate. 2-Oxobutanoate + CO2 + NADH + H+ <=> D-erythro-3-Methylmalate + NAD+ (R00994, EC 1.1.1.85). Catalysed by 3-isopropylmalate dehydrogenase: PARA_09750.

Further reactions
* L-Aspartate => 4-Phospho-L-aspartate. ATP + L-Aspartate <=> ADP + 4-Phospho-L-aspartate (R00480, EC 2.7.2.4). Catalysed by aspartate kinase: PARA_14700.
* 4-Phospho-L-aspartate => L-Aspartate 4-semialdehyde. L-Aspartate 4-semialdehyde + Orthophosphate + NADP+ <=> 4-Phospho-L-aspartate + NADPH + H+ (R02291, EC 1.2.1.11). Catalysed by aspartate-semialdehyde dehydrogenase: PARA_05930.
* 2-Oxoglutarate <=> L-Glutamate. L-Alanine + 2-Oxoglutarate <=> Pyruvate + L-Glutamate (R00258, EC 2.6.1.2). Catalysed by alanine-synthesizing transaminase: PARA_00920.
* Links 2-Oxoglutarate + L-Phenylalanine and L-Glutamate + Phenylpyruvate. L-Phenylalanine + 2-Oxoglutarate <=> Phenylpyruvate + L-Glutamate (R00694, EC 2.6.1.1). Catalysed by aspartate aminotransferase: PARA_16700.
* Links 2-Oxoglutarate + L-Tyrosine and L-Glutamate + 3-(4-Hydroxyphenyl)pyruvate. L-Tyrosine + 2-Oxoglutarate <=> 3-(4-Hydroxyphenyl)pyruvate + L-Glutamate (R00734, EC 2.6.1.1). Catalysed by aspartate aminotransferase: PARA_16700.
* 2-Oxoglutarate => Succinyl-CoA. 2-Oxoglutarate + CoA + NAD+ <=> Succinyl-CoA + CO2 + NADH + H+ (R08549, EC 1.2.1.105). Catalysed by 2-oxoglutarate dehydrogenase E1 component: PARA_15260; dihydrolipoyl dehydrogenase: PARA_19360; 2-oxoglutarate dehydrogenase E2 component (dihydrolipoamide succinyltransferase): PARA_15270.
* 2-Oxoadipate => Glutaryl-CoA. 2-Oxoadipate + CoA + NAD+ <=> Glutaryl-CoA + CO2 + NADH + H+ (R01933, EC 1.2.1.-). Catalysed by dihydrolipoyl dehydrogenase: PARA_19360; 2-oxoglutarate dehydrogenase E2 component (dihydrolipoamide succinyltransferase): PARA_15270.
* Pyruvate => Acetyl-CoA. Pyruvate + CoA + NAD+ <=> Acetyl-CoA + CO2 + NADH + H+ (R00209, EC 1.2.1.104). Catalysed by pyruvate dehydrogenase E1 component: PARA_19380; dihydrolipoyl dehydrogenase: PARA_19360; pyruvate dehydrogenase E2 component (dihydrolipoyllysine-residue acetyltransferase): PARA_19370.
* 3-Methyl-2-oxobutanoic acid => 2-Methylpropanoyl-CoA. 3-Methyl-2-oxobutanoic acid + CoA + NAD+ <=> 2-Methylpropanoyl-CoA + CO2 + NADH + H+ (R01210, EC 1.2.1.25). Catalysed by dihydrolipoyl dehydrogenase: PARA_19360.
* 2-Oxobutanoate <=> (S)-2-Aminobutanoate. (S)-2-Aminobutanoate + 2-Oxoglutarate <=> 2-Oxobutanoate + L-Glutamate (R10991, EC 2.6.1.42). Catalysed by branched-chain amino acid aminotransferase: PARA_18690.
* (S)-3-Methyl-2-oxopentanoic acid => (S)-2-Methylbutanoyl-CoA. (S)-3-Methyl-2-oxopentanoic acid + CoA + NAD+ <=> (S)-2-Methylbutanoyl-CoA + CO2 + NADH + H+ (R03171, EC 1.2.1.25). Catalysed by dihydrolipoyl dehydrogenase: PARA_19360.
* Oxaloacetate <=> L-Aspartate. L-Aspartate + 2-Oxoglutarate <=> Oxaloacetate + L-Glutamate (R00355, EC 2.6.1.1). Catalysed by aspartate aminotransferase: PARA_16700.
* alpha-Isopropylmalate => (2R,3S)-3-Isopropylmalate. (2R,3S)-3-Isopropylmalate <=> alpha-Isopropylmalate (R10170, EC 4.2.1.33). Catalysed by 3-isopropylmalate/(R)-2-methylmalate dehydratase large subunit: PARA_09740; 3-isopropylmalate/(R)-2-methylmalate dehydratase small subunit: PARA_09730.
* (2R,3S)-3-Isopropylmalate => 4-Methyl-2-oxopentanoate. (2R,3S)-3-Isopropylmalate + NAD+ <=> 4-Methyl-2-oxopentanoate + CO2 + NADH + H+ (R10052, EC 1.1.1.85). Catalysed by 3-isopropylmalate dehydrogenase: PARA_09750.
* 4-Methyl-2-oxopentanoate <=> L-Leucine. L-Leucine + 2-Oxoglutarate <=> 4-Methyl-2-oxopentanoate + L-Glutamate (R01090, EC 2.6.1.42). Catalysed by branched-chain amino acid aminotransferase: PARA_18690.
* 4-Methyl-2-oxopentanoate => 3-Methylbutanoyl-CoA. 4-Methyl-2-oxopentanoate + CoA + NAD+ <=> 3-Methylbutanoyl-CoA + CO2 + NADH + H+ (R01651, EC 1.2.1.25). Catalysed by dihydrolipoyl dehydrogenase: PARA_19360.
* 2-(2'-Methylthio)ethylmalic acid <=> 3-(2'-Methylthio)ethylmalic acid (R08620, EC 4.2.1.170). Catalysed by 3-isopropylmalate/(R)-2-methylmalate dehydratase large subunit: PARA_09740.
* Links 2-Oxo-5-methylthiopentanoic acid and Homomethionine. 2-Oxo-5-methylthiopentanoic acid + L-Amino acid <=> Homomethionine + 2-Oxo acid (R08622, EC 2.6.1.-). Catalysed by branched-chain amino acid aminotransferase: PARA_18690.
* 2-(3'-Methylthio)propylmalic acid <=> 3-(3'-Methylthio)propylmalic acid (R08624, EC 4.2.1.170). Catalysed by 3-isopropylmalate/(R)-2-methylmalate dehydratase large subunit: PARA_09740.
* Links 2-Oxo-6-methylthiohexanoic acid and Dihomomethionine. 2-Oxo-6-methylthiohexanoic acid + L-Amino acid <=> Dihomomethionine + 2-Oxo acid (R08626, EC 2.6.1.-). Catalysed by branched-chain amino acid aminotransferase: PARA_18690.
* 2-(4'-Methylthio)butylmalic acid <=> 3-(4'-Methylthio)butylmalic acid (R08628, EC 4.2.1.170). Catalysed by 3-isopropylmalate/(R)-2-methylmalate dehydratase large subunit: PARA_09740.
* 2-(5'-Methylthio)pentylmalic acid <=> 3-(5'-Methylthio)pentylmalic acid (R08634, EC 4.2.1.170). Catalysed by 3-isopropylmalate/(R)-2-methylmalate dehydratase large subunit: PARA_09740.
* 2-(6'-Methylthio)hexylmalic acid <=> 3-(6'-Methylthio)hexylmalic acid (R08641, EC 4.2.1.170). Catalysed by 3-isopropylmalate/(R)-2-methylmalate dehydratase large subunit: PARA_09740.
* 2-(7'-Methylthio)heptylmalic acid <=> 3-(7'-Methylthio)heptylmalic acid (R08645, EC 4.2.1.170). Catalysed by 3-isopropylmalate/(R)-2-methylmalate dehydratase large subunit: PARA_09740.

The pathway described above: 2-Oxocarboxylic acid metabolism - Haemophilus parainfluenzae
KEGG pathway hpr01210
Class: Pathway map

Modules complete in this genome
* Valine/isoleucine biosynthesis, pyruvate => valine / 2-oxobutanoate => isoleucine (M00019)
* Citrate cycle, second carbon oxidation, 2-oxoglutarate => oxaloacetate (M00011)
* Leucine biosynthesis, 2-oxoisovalerate => 2-oxoisocaproate (M00432)
* Pyruvate oxidation, pyruvate => acetyl-CoA (M00307)
